One subsystem of AA6 (Toepfer-Lab/C7-maize-syncom), a genome-scale metabolic model of an organism or community that the file does not name: 3 reactions and 1 gene.
The model file names no subsystems; reactions are grouped by the subsystem or pathway that their identifiers have in BiGG, VMH, KEGG or MetaCyc, so a group may be only a fragment of its pathway.

1. Fatty acid  CoA ligase  hexadecanoate, EC 6.2.1.3
   ATP + CoA + Hexadecanoate (n-C16:0) => AMP + Palmitoyl-CoA (n-C16:0CoA) + Diphosphate  (cytosol)
   Genes: WP_175354975.1

2. Fatty acid  CoA ligase  hexadecenoate
   ATP + CoA + Hexadecenoate (n-C16:1) => AMP + Hexadecenoyl-CoA (n-C16:1CoA) + Diphosphate  (cytosol)
   Genes: WP_175354975.1

3. Fatty acid  CoA ligase  octadecenoate
   ATP + CoA + Octadecenoate (n-C18:1) => AMP + Octadecenoyl-CoA (n-C18:1CoA) + Diphosphate  (cytosol)
   Genes: WP_175354975.1

Subsystem: Fatty acid activation